Biosynthesis of cofactors - Achromobacter sp. E1
KEGG pathway achm01240
Organism: Achromobacter sp. E1 (Prokaryotes > Bacteria > Betaproteobacteria > Achromobacter)
Projected from a reference pathway through KEGG orthologs, so not all of it need apply to this organism.
Only part of this genome's gene assignments is listed here.
Class: Pathway map

Heme biosynthesis, plants and bacteria, glutamate => heme (module M00121, complete in this genome)
1) L-Glutamate => L-Glutamyl-tRNA(Glu). tRNA(Glu) + L-Glutamate + ATP <=> L-Glutamyl-tRNA(Glu) + Diphosphate + AMP (R05578, EC 6.1.1.17). Catalysed by glutamyl-tRNA synthetase: gltX (V6V88_02780).
2) L-Glutamyl-tRNA(Glu) => (S)-4-Amino-5-oxopentanoate. L-Glutamyl-tRNA(Glu) + NADPH + H+ <=> (S)-4-Amino-5-oxopentanoate + tRNA(Glu) + NADP+ (R04109, EC 1.2.1.70). Catalysed by glutamyl-tRNA reductase: hemA (V6V88_25435).
3) (S)-4-Amino-5-oxopentanoate => 5-Aminolevulinate. 5-Aminolevulinate <=> (S)-4-Amino-5-oxopentanoate (R02272, EC 5.4.3.8). Catalysed by glutamate-1-semialdehyde 2,1-aminomutase: hemL (V6V88_02550).
4) 5-Aminolevulinate => Porphobilinogen. 2 5-Aminolevulinate <=> Porphobilinogen + 2 H2O (R00036, EC 4.2.1.24). Catalysed by porphobilinogen synthase: hemB (V6V88_27050).
5) Porphobilinogen => Hydroxymethylbilane. 4 Porphobilinogen + H2O <=> Hydroxymethylbilane + 4 Ammonia (R00084, EC 2.5.1.61). Catalysed by hydroxymethylbilane synthase: hemC (V6V88_07790).
6) Hydroxymethylbilane => Uroporphyrinogen III. Reaction R03165.
7) Uroporphyrinogen III => Coproporphyrinogen III. Uroporphyrinogen III <=> Coproporphyrinogen III + 4 CO2 (R03197, EC 4.1.1.37). Catalysed by uroporphyrinogen decarboxylase: hemE (V6V88_01860).
8) Coproporphyrinogen III => Protoporphyrinogen IX. Coproporphyrinogen III + Oxygen <=> Protoporphyrinogen IX + 2 CO2 + 2 H2O (R03220, EC 1.3.3.3). Catalysed by coproporphyrinogen III oxidase: hemF (V6V88_08520). Alternatively: Coproporphyrinogen III + 2 S-Adenosyl-L-methionine <=> Protoporphyrinogen IX + 2 CO2 + 2 L-Methionine + 2 5'-Deoxyadenosine (R06895, EC 1.3.98.3). Catalysed by oxygen-independent coproporphyrinogen III oxidase: hemN (V6V88_09245).
9) Protoporphyrinogen IX => Protoporphyrin. Reaction R03222 or R09489 or R12605.
10) Protoporphyrin => Heme. Protoporphyrin + Fe2+ <=> Heme + 2 H+ (R00310, EC 4.98.1.1). Catalysed by protoporphyrin/coproporphyrin ferrochelatase: hemH (V6V88_04995).

Ubiquinone biosynthesis, prokaryotes, chorismate (+ polyprenyl-PP) => ubiquinol (module M00117, complete in this genome)
1) Chorismate <=> 4-Hydroxybenzoate. Reaction R01302.
2) 4-Hydroxybenzoate + all-trans-Polyprenyl diphosphate => 4-Hydroxy-3-polyprenylbenzoate. all-trans-Polyprenyl diphosphate + 4-Hydroxybenzoate <=> 4-Hydroxy-3-polyprenylbenzoate + Diphosphate (R05000, EC 2.5.1.39). Catalysed by 4-hydroxybenzoate polyprenyltransferase: ubiA (V6V88_26845).
3) 4-Hydroxy-3-polyprenylbenzoate => 2-Polyprenylphenol. 2-Polyprenylphenol + CO2 <=> 4-Hydroxy-3-polyprenylbenzoate (R04985, EC 4.1.1.98). Catalysed by 4-hydroxy-3-polyprenylbenzoate decarboxylase: ubiD (V6V88_21040).
4) 2-Polyprenylphenol => 2-Polyprenyl-6-hydroxyphenol. Reaction R08768.
5) 2-Polyprenyl-6-hydroxyphenol => 2-Polyprenyl-6-methoxyphenol. 2-Polyprenyl-6-hydroxyphenol + S-Adenosyl-L-methionine <=> 2-Polyprenyl-6-methoxyphenol + S-Adenosyl-L-homocysteine (R08769, EC 2.1.1.222). Catalysed by 2-polyprenyl-6-hydroxyphenyl methylase / 3-demethylubiquinone-9 3-methyltransferase: ubiG (V6V88_07065).
6) 2-Polyprenyl-6-methoxyphenol => 2-Methoxy-6-all-trans-polyprenyl-1,4-benzoquinol. Reaction R12658.
7) 2-Methoxy-6-all-trans-polyprenyl-1,4-benzoquinol => 5-Methoxy-2-methyl-3-(all-trans-polyprenyl)benzene-1,4-diol. S-Adenosyl-L-methionine + 2-Methoxy-6-all-trans-polyprenyl-1,4-benzoquinol <=> S-Adenosyl-L-homocysteine + 5-Methoxy-2-methyl-3-(all-trans-polyprenyl)benzene-1,4-diol (R09737, EC 2.1.1.201). Catalysed by demethylmenaquinone methyltransferase / 2-methoxy-6-polyprenyl-1,4-benzoquinol methylase: ubiE (V6V88_02205).
8) 5-Methoxy-2-methyl-3-(all-trans-polyprenyl)benzene-1,4-diol => 3-Demethylubiquinol. Reaction R12067.
9) 3-Demethylubiquinol => Ubiquinol. S-Adenosyl-L-methionine + 3-Demethylubiquinol <=> S-Adenosyl-L-homocysteine + Ubiquinol (R12657, EC 2.1.1.64). Catalysed by 2-polyprenyl-6-hydroxyphenyl methylase / 3-demethylubiquinone-9 3-methyltransferase: ubiG.

Coenzyme A biosynthesis, pantothenate => CoA (module M00120, complete in this genome)
1) Pantothenate => D-4'-Phosphopantothenate. Reaction R03018.
2) D-4'-Phosphopantothenate => (R)-4'-Phosphopantothenoyl-L-cysteine. CTP + D-4'-Phosphopantothenate + L-Cysteine <=> CMP + Diphosphate + (R)-4'-Phosphopantothenoyl-L-cysteine (R04231, EC 6.3.2.5). Catalysed by phosphopantothenoylcysteine decarboxylase / phosphopantothenate---cysteine ligase: coaBC (V6V88_16330).
3) (R)-4'-Phosphopantothenoyl-L-cysteine => Pantetheine 4'-phosphate. (R)-4'-Phosphopantothenoyl-L-cysteine <=> Pantetheine 4'-phosphate + CO2 (R03269, EC 4.1.1.36). Catalysed by phosphopantothenoylcysteine decarboxylase / phosphopantothenate---cysteine ligase: coaBC.
4) Pantetheine 4'-phosphate => Dephospho-CoA. ATP + Pantetheine 4'-phosphate <=> Diphosphate + Dephospho-CoA (R03035, EC 2.7.7.3). Catalysed by pantetheine-phosphate adenylyltransferase: coaD (V6V88_23390).
5) Dephospho-CoA => CoA. ATP + Dephospho-CoA <=> ADP + CoA (R00130, EC 2.7.1.24). Catalysed by dephospho-CoA kinase: coaE (V6V88_02355).

Lipoic acid biosynthesis, plants and bacteria, octanoyl-ACP => dihydrolipoyl-E2/H (module M00881, complete in this genome)
1) Octanoyl-[acp] => [Lipoyl-carrier protein E2]-N6-octanoyl-L-lysine. Octanoyl-[acp] + Lipoyl-carrier protein E2 <=> [Lipoyl-carrier protein E2]-N6-octanoyl-L-lysine + Acyl-carrier protein (R12427, EC 2.3.1.181). Catalysed by lipoyl(octanoyl) transferase: lipB (V6V88_26605).
2) [Lipoyl-carrier protein E2]-N6-octanoyl-L-lysine => Enzyme N6-(dihydrolipoyl)lysine. [Lipoyl-carrier protein E2]-N6-octanoyl-L-lysine + [Fe-S] cluster scaffold protein carrying a [4Fe-4S]2+ cluster + 2 S-Adenosyl-L-methionine + 2 Reduced [2Fe-2S] ferredoxin + 8 H+ <=> Enzyme N6-(dihydrolipoyl)lysine + [Fe-S] cluster scaffold protein + 2 Hydrogen sulfide + 4 Fe2+ + 2 L-Methionine + 2 5'-Deoxyadenosine + 2 Oxidized [2Fe-2S] ferredoxin (R12423, EC 2.8.1.8). Catalysed by lipoyl synthase: lipA (V6V88_26590).
3) From the substrate of step 1: Octanoyl-[acp] => [Glycine cleavage system H]-N6-octanoyl-L-lysine. Octanoyl-[acp] + Glycine cleavage system H <=> [Glycine cleavage system H]-N6-octanoyl-L-lysine + Acyl-carrier protein (R12428, EC 2.3.1.181). Catalysed by lipoyl(octanoyl) transferase: lipB.
4) [Glycine cleavage system H]-N6-octanoyl-L-lysine => Dihydrolipoylprotein. [Glycine cleavage system H]-N6-octanoyl-L-lysine + [Fe-S] cluster scaffold protein carrying a [4Fe-4S]2+ cluster + 2 S-Adenosyl-L-methionine + 2 Reduced [2Fe-2S] ferredoxin + 8 H+ <=> Dihydrolipoylprotein + [Fe-S] cluster scaffold protein + 2 Hydrogen sulfide + 4 Fe2+ + 2 L-Methionine + 2 5'-Deoxyadenosine + 2 Oxidized [2Fe-2S] ferredoxin (R12424, EC 2.8.1.8). Catalysed by lipoyl synthase: lipA.

Adenine ribonucleotide biosynthesis, IMP => ADP,ATP (module M00049, complete in this genome)
1) IMP => N6-(1,2-Dicarboxyethyl)-AMP. Reaction R01135.
2) N6-(1,2-Dicarboxyethyl)-AMP => AMP. N6-(1,2-Dicarboxyethyl)-AMP <=> Fumarate + AMP (R01083, EC 4.3.2.2). Catalysed by adenylosuccinate lyase: purB (V6V88_07955).
3) AMP => ADP. ATP + AMP <=> 2 ADP (R00127, EC 2.7.4.3). Catalysed by adenylate kinase: adk (V6V88_16625).
4) ADP => ATP. ATP + NDP <=> ADP + Nucleoside triphosphate (R00331, EC 2.7.4.6). Catalysed by nucleoside-diphosphate kinase: ndk (V6V88_08795).

Glutathione biosynthesis, glutamate => glutathione (module M00118, complete in this genome)
1) L-Glutamate => gamma-L-Glutamyl-L-cysteine. ATP + L-Glutamate + L-Cysteine <=> ADP + Orthophosphate + gamma-L-Glutamyl-L-cysteine (R00894, EC 6.3.2.2). Catalysed by glutamate---cysteine ligase: gshA (V6V88_02050).
2) gamma-L-Glutamyl-L-cysteine => Glutathione. ATP + gamma-L-Glutamyl-L-cysteine + Glycine <=> ADP + Orthophosphate + Glutathione (R00497, EC 6.3.2.3). Catalysed by glutathione synthase: gshB (V6V88_09265).

Pimeloyl-ACP biosynthesis, BioC-BioH pathway, malonyl-ACP => pimeloyl-ACP (module M00572, partly present)
1) Malonyl-[acyl-carrier protein] => Malonyl-[acp] methyl ester. Reaction R09543.
2) Malonyl-[acp] methyl ester => 3-Ketoglutaryl-[acp] methyl ester. Malonyl-[acp] methyl ester + Malonyl-[acyl-carrier protein] <=> 3-Ketoglutaryl-[acp] methyl ester + CO2 + Acyl-carrier protein (R10115, EC 2.3.1.179, 2.3.1.41). Catalysed by 3-oxoacyl-[acyl-carrier-protein] synthase I: V6V88_09895; 3-oxoacyl-[acyl-carrier-protein] synthase II: fabF (V6V88_06315).
3) 3-Ketoglutaryl-[acp] methyl ester => 3-Hydroxyglutaryl-[acp] methyl ester. 3-Ketoglutaryl-[acp] methyl ester + NADPH + H+ <=> 3-Hydroxyglutaryl-[acp] methyl ester + NADP+ (R10116, EC 1.1.1.100). Catalysed by 3-oxoacyl-[acyl-carrier protein] reductase: V6V88_24315.
4) 3-Hydroxyglutaryl-[acp] methyl ester => Enoylglutaryl-[acp] methyl ester. 3-Hydroxyglutaryl-[acp] methyl ester <=> Enoylglutaryl-[acp] methyl ester + H2O (R10117, EC 4.2.1.59). Catalysed by 3-hydroxyacyl-[acyl-carrier-protein] dehydratase: fabZ (V6V88_11535).
5) Enoylglutaryl-[acp] methyl ester => Glutaryl-[acp] methyl ester. Enoylglutaryl-[acp] methyl ester + NADPH + H+ <=> Glutaryl-[acp] methyl ester + NADP+ (R10118, EC 1.3.1.10). Catalysed by enoyl-[acyl-carrier protein] reductase I: fabI (V6V88_03015), fabI (V6V88_20980).
6) Glutaryl-[acp] methyl ester => 3-Ketopimeloyl-[acp] methyl ester. Glutaryl-[acp] methyl ester + Malonyl-[acyl-carrier protein] <=> 3-Ketopimeloyl-[acp] methyl ester + CO2 + Acyl-carrier protein (R10119, EC 2.3.1.179, 2.3.1.41). Catalysed by 3-oxoacyl-[acyl-carrier-protein] synthase I: V6V88_09895; 3-oxoacyl-[acyl-carrier-protein] synthase II: fabF.
7) 3-Ketopimeloyl-[acp] methyl ester => 3-Hydroxypimeloyl-[acp] methyl ester. 3-Ketopimeloyl-[acp] methyl ester + NADPH + H+ <=> 3-Hydroxypimeloyl-[acp] methyl ester + NADP+ (R10120, EC 1.1.1.100). Catalysed by 3-oxoacyl-[acyl-carrier protein] reductase: V6V88_24315.
8) 3-Hydroxypimeloyl-[acp] methyl ester => Enoylpimeloyl-[acp] methyl ester. 3-Hydroxypimeloyl-[acp] methyl ester <=> Enoylpimeloyl-[acp] methyl ester + H2O (R10121, EC 4.2.1.59). Catalysed by 3-hydroxyacyl-[acyl-carrier-protein] dehydratase: fabZ.
9) Enoylpimeloyl-[acp] methyl ester => Pimeloyl-[acyl-carrier protein] methyl ester. Enoylpimeloyl-[acp] methyl ester + NADPH + H+ <=> Pimeloyl-[acyl-carrier protein] methyl ester + NADP+ (R10122, EC 1.3.1.10). Catalysed by enoyl-[acyl-carrier protein] reductase I: fabI.
10) Pimeloyl-[acyl-carrier protein] methyl ester => Pimeloyl-[acyl-carrier protein]. Reaction R09725.

Siroheme biosynthesis, glutamyl-tRNA => siroheme (module M00846, partly present)
1) L-Glutamyl-tRNA(Glu) => (S)-4-Amino-5-oxopentanoate. Reaction R04109 (hemA), as in step 2 of module M00121.
2) (S)-4-Amino-5-oxopentanoate => 5-Aminolevulinate. Reaction R02272 (hemL), as in step 3 of module M00121.
3) 5-Aminolevulinate => Porphobilinogen. Reaction R00036 (hemB), as in step 4 of module M00121.
4) Porphobilinogen => Hydroxymethylbilane. Reaction R00084 (hemC), as in step 5 of module M00121.
5) Hydroxymethylbilane => Uroporphyrinogen III. Reaction R03165.
6) Uroporphyrinogen III => Precorrin 2. 2 S-Adenosyl-L-methionine + Uroporphyrinogen III <=> 2 S-Adenosyl-L-homocysteine + Precorrin 2 (R03194, EC 2.1.1.107). Catalysed by uroporphyrin-III C-methyltransferase / precorrin-2 dehydrogenase / sirohydrochlorin ferrochelatase: cysG (V6V88_21095); uroporphyrin-III C-methyltransferase: cobA (V6V88_15790).
7) Precorrin 2 => Sirohydrochlorin. Precorrin 2 + NAD+ <=> Sirohydrochlorin + NADH + H+ (R03947, EC 1.3.1.76). Catalysed by uroporphyrin-III C-methyltransferase / precorrin-2 dehydrogenase / sirohydrochlorin ferrochelatase: cysG.
8) Sirohydrochlorin => Siroheme. Siroheme + 2 H+ <=> Fe2+ + Sirohydrochlorin (R02864, EC 4.99.1.4). Catalysed by uroporphyrin-III C-methyltransferase / precorrin-2 dehydrogenase / sirohydrochlorin ferrochelatase: cysG.

NAD biosynthesis, tryptophan => quinolinate => NAD (module M00912, partly present)
1) L-Tryptophan => L-Formylkynurenine. L-Tryptophan + Oxygen <=> L-Formylkynurenine (R00678, EC 1.13.11.11). Catalysed by tryptophan 2,3-dioxygenase: kynA (V6V88_07335).
2) L-Formylkynurenine => L-Kynurenine. L-Formylkynurenine + H2O <=> Formate + L-Kynurenine (R01959, EC 3.5.1.9). Catalysed by arylformamidase: kynB (V6V88_07340).
3) L-Kynurenine => 3-Hydroxy-L-kynurenine. Reaction R01960.
4) 3-Hydroxy-L-kynurenine => 3-Hydroxyanthranilate. 3-Hydroxy-L-kynurenine + H2O <=> 3-Hydroxyanthranilate + L-Alanine (R02668, EC 3.7.1.3). Catalysed by kynureninase: kynU (V6V88_21595).
5) 3-Hydroxyanthranilate => 2-Amino-3-carboxymuconate semialdehyde. Reaction R02665.
6) 2-Amino-3-carboxymuconate semialdehyde => Quinolinate. Quinolinate + H2O <=> 2-Amino-3-carboxymuconate semialdehyde (R04293). Non-enzymatic.
7) Quinolinate => Nicotinate D-ribonucleotide. Nicotinate D-ribonucleotide + Diphosphate + CO2 <=> Quinolinate + 5-Phospho-alpha-D-ribose 1-diphosphate (R03348, EC 2.4.2.19). Catalysed by nicotinate-nucleotide pyrophosphorylase (carboxylating): nadC (V6V88_02995).
8) Nicotinate D-ribonucleotide => Deamino-NAD+. ATP + Nicotinate D-ribonucleotide <=> Diphosphate + Deamino-NAD+ (R03005, EC 2.7.7.18). Catalysed by nicotinate-nucleotide adenylyltransferase: nadD (V6V88_08515).
9) Deamino-NAD+ => NAD+. ATP + Deamino-NAD+ + Ammonia <=> AMP + Diphosphate + NAD+ (R00189, EC 6.3.1.5). Catalysed by NAD+ synthase: nadE (V6V88_19010). Alternatively: ATP + Deamino-NAD+ + L-Glutamine + H2O <=> AMP + Diphosphate + NAD+ + L-Glutamate (R00257, EC 6.3.5.1). Catalysed by NAD+ synthase (glutamine-hydrolysing): V6V88_10740.

Pyridoxal phosphate biosynthesis, erythrose-4P => pyridoxal-P (module M00124, partly present)
1) D-Erythrose 4-phosphate <=> 4-Phospho-D-erythronate. Reaction R01825.
2) 4-Phospho-D-erythronate <=> 2-Oxo-3-hydroxy-4-phosphobutanoate. Reaction R04210.
3) 2-Oxo-3-hydroxy-4-phosphobutanoate <=> O-Phospho-4-hydroxy-L-threonine. O-Phospho-4-hydroxy-L-threonine + 2-Oxoglutarate <=> 2-Oxo-3-hydroxy-4-phosphobutanoate + L-Glutamate (R05085, EC 2.6.1.52). Catalysed by phosphoserine aminotransferase: serC (V6V88_07080).
4) O-Phospho-4-hydroxy-L-threonine => 2-Amino-3-oxo-4-phosphonooxybutyrate. O-Phospho-4-hydroxy-L-threonine + NAD+ <=> 2-Amino-3-oxo-4-phosphonooxybutyrate + NADH + H+ (R05681, EC 1.1.1.262). Catalysed by 4-hydroxythreonine-4-phosphate dehydrogenase: pdxA (V6V88_07620).
5) 2-Amino-3-oxo-4-phosphonooxybutyrate => 3-Amino-2-oxopropyl phosphate. 2-Amino-3-oxo-4-phosphonooxybutyrate <=> 3-Amino-2-oxopropyl phosphate + CO2 (R07406, EC 1.1.1.262). Catalysed by 4-hydroxythreonine-4-phosphate dehydrogenase: pdxA.
6) 3-Amino-2-oxopropyl phosphate => Pyridoxine phosphate. 3-Amino-2-oxopropyl phosphate + 1-Deoxy-D-xylulose 5-phosphate <=> Pyridoxine phosphate + Orthophosphate + 2 H2O (R05838, EC 2.6.99.2). Catalysed by pyridoxine 5-phosphate synthase: pdxJ (V6V88_17780).
7) Pyridoxine phosphate => Pyridoxal phosphate. Pyridoxine phosphate + Oxygen <=> Hydrogen peroxide + Pyridoxal phosphate (R00278, EC 1.4.3.5). Catalysed by pyridoxamine 5'-phosphate oxidase: pdxH (V6V88_04470).

Molybdenum cofactor biosynthesis, GTP => molybdenum cofactor (module M00880, partly present)
1) GTP => (8S)-3',8-Cyclo-7,8-dihydroguanosine 5'-triphosphate. GTP + S-Adenosyl-L-methionine + Reduced acceptor <=> (8S)-3',8-Cyclo-7,8-dihydroguanosine 5'-triphosphate + 5'-Deoxyadenosine + L-Methionine + Acceptor (R09394, EC 4.1.99.22). Catalysed by GTP 3',8-cyclase: moaA (V6V88_14875), moaA (V6V88_21285).
2) (8S)-3',8-Cyclo-7,8-dihydroguanosine 5'-triphosphate => Precursor Z. (8S)-3',8-Cyclo-7,8-dihydroguanosine 5'-triphosphate + H2O <=> Precursor Z + Diphosphate (R11372, EC 4.6.1.17). Catalysed by cyclic pyranopterin monophosphate synthase: moaC (V6V88_21255).
3) Precursor Z => Molybdopterin. Precursor Z + 2 Thiocarboxy-[sulfur-carrier protein] <=> Molybdopterin + 2 Sulfur-carrier protein (R09395, EC 2.8.1.12). Catalysed by molybdopterin synthase catalytic subunit: V6V88_21265.
4) Molybdopterin => Adenylated molybdopterin. ATP + Molybdopterin <=> Diphosphate + Adenylated molybdopterin (R09726, EC 2.7.7.75). Catalysed by molybdopterin adenylyltransferase: moaB (V6V88_21270); molybdopterin adenylyltransferase: mog (V6V88_20905).
5) Adenylated molybdopterin => Molybdoenzyme molybdenum cofactor. Reaction R09735.

Pyrimidine ribonucleotide biosynthesis, UMP => UDP/UTP,CDP/CTP (module M00052, partly present)
1) UMP <=> UDP. ATP + UMP <=> ADP + UDP (R00158, EC 2.7.4.22). Catalysed by uridylate kinase: pyrH (V6V88_11490).
2) UDP <=> UTP. ATP + UDP <=> ADP + UTP (R00156, EC 2.7.4.6). Catalysed by nucleoside-diphosphate kinase: ndk.
3) UTP => CTP. Reaction R00571 or R00573.
4) CTP <=> CDP. ATP + CDP <=> ADP + CTP (R00570, EC 2.7.4.6). Catalysed by nucleoside-diphosphate kinase: ndk.

C1-unit interconversion, prokaryotes (module M00140, partly present)
1) Tetrahydrofolate => 5,10-Methylenetetrahydrofolate. 5,10-Methylenetetrahydrofolate + Glycine + H2O <=> Tetrahydrofolate + L-Serine (R00945, EC 2.1.2.1). Catalysed by glycine hydroxymethyltransferase: glyA (V6V88_02900).
2) 5,10-Methylenetetrahydrofolate <=> 5,10-Methenyltetrahydrofolate. 5,10-Methylenetetrahydrofolate + NADP+ <=> 5,10-Methenyltetrahydrofolate + NADPH (R01220, EC 1.5.1.5). Catalysed by methylenetetrahydrofolate dehydrogenase (NADP+) / methenyltetrahydrofolate cyclohydrolase: folD (V6V88_10995).
3) 5,10-Methenyltetrahydrofolate <=> 10-Formyltetrahydrofolate. 5,10-Methenyltetrahydrofolate + H2O <=> 10-Formyltetrahydrofolate + H+ (R01655, EC 3.5.4.9). Catalysed by methylenetetrahydrofolate dehydrogenase (NADP+) / methenyltetrahydrofolate cyclohydrolase: folD.
4) 10-Formyltetrahydrofolate => Tetrahydrofolate. Reaction R00943.

Pantothenate biosynthesis, valine/L-aspartate => pantothenate (module M00119, partly present)
1) L-Valine <=> 3-Methyl-2-oxobutanoic acid. L-Valine + 2-Oxoglutarate <=> 3-Methyl-2-oxobutanoic acid + L-Glutamate (R01214, EC 2.6.1.42). Catalysed by branched-chain amino acid aminotransferase: V6V88_04850.
2) 3-Methyl-2-oxobutanoic acid => 2-Dehydropantoate. Reaction R01226.
3) 2-Dehydropantoate => (R)-Pantoate. Reaction R02472.
4) New starting compound: L-Aspartate => beta-Alanine. L-Aspartate <=> beta-Alanine + CO2 (R00489, EC 4.1.1.11). Catalysed by aspartate 1-decarboxylase: panD (V6V88_08675).
5) (R)-Pantoate + beta-Alanine => Pantothenate. ATP + (R)-Pantoate + beta-Alanine <=> AMP + Diphosphate + Pantothenate (R02473, EC 6.3.2.1). Catalysed by pantoate--beta-alanine ligase: panC (V6V88_02335).

Thiamine biosynthesis, archaea, AIR (+ NAD+) => TMP/TPP (module M00896, partly present)
1) Glycine + NAD+ => ADP-5-ethyl-4-methylthiazole-2-carboxylate. Reaction R12026.
2) ADP-5-ethyl-4-methylthiazole-2-carboxylate => 2-(2-Carboxy-4-methylthiazol-5-yl)ethyl phosphate. Reaction R10711.
3) New starting compound: Aminoimidazole ribotide => 4-Amino-2-methyl-5-(phosphooxymethyl)pyrimidine. Aminoimidazole ribotide + S-Adenosyl-L-methionine <=> 4-Amino-2-methyl-5-(phosphooxymethyl)pyrimidine + 5'-Deoxyadenosine + L-Methionine + Formate + CO (R03472, EC 4.1.99.17). Catalysed by phosphomethylpyrimidine synthase: thiC (V6V88_25665).
4) 4-Amino-2-methyl-5-(phosphooxymethyl)pyrimidine => 4-Amino-5-hydroxymethyl-2-methylpyrimidine diphosphate. Reaction R04509.
5) 4-Amino-5-hydroxymethyl-2-methylpyrimidine diphosphate + 2-(2-Carboxy-4-methylthiazol-5-yl)ethyl phosphate => Thiamin monophosphate. 4-Amino-5-hydroxymethyl-2-methylpyrimidine diphosphate + 2-(2-Carboxy-4-methylthiazol-5-yl)ethyl phosphate <=> Thiamin monophosphate + Diphosphate + CO2 (R10712, EC 2.5.1.3). Catalysed by thiamine-phosphate pyrophosphorylase: thiE (V6V88_02555).
6) Thiamin monophosphate => Thiamin diphosphate. ATP + Thiamin monophosphate <=> ADP + Thiamin diphosphate (R00617, EC 2.7.4.16). Catalysed by thiamine-monophosphate kinase: thiL (V6V88_23325).

Further reactions
* GTP => 2,5-Diamino-6-(5-phospho-D-ribosylamino)pyrimidin-4(3H)-one. GTP + 4 H2O <=> Formate + 2,5-Diamino-6-(5-phospho-D-ribosylamino)pyrimidin-4(3H)-one + 2 Orthophosphate (R00425, EC 3.5.4.25). Catalysed by GTP cyclohydrolase II: ribA (V6V88_13900); 3,4-dihydroxy 2-butanone 4-phosphate synthase / GTP cyclohydrolase II: ribBA (V6V88_23340).
* 2,5-Diamino-6-(5-phospho-D-ribosylamino)pyrimidin-4(3H)-one => 5-Amino-6-(5'-phosphoribosylamino)uracil. 2,5-Diamino-6-(5-phospho-D-ribosylamino)pyrimidin-4(3H)-one + H2O <=> 5-Amino-6-(5'-phosphoribosylamino)uracil + Ammonia (R03459, EC 3.5.4.26). Catalysed by diaminohydroxyphosphoribosylaminopyrimidine deaminase / 5-amino-6-(5-phosphoribosylamino)uracil reductase: ribD (V6V88_02920).
* 5-Amino-6-(5'-phosphoribosylamino)uracil => 5-Amino-6-(5'-phospho-D-ribitylamino)uracil. 5-Amino-6-(5'-phospho-D-ribitylamino)uracil + NADP+ <=> 5-Amino-6-(5'-phosphoribosylamino)uracil + NADPH + H+ (R03458, EC 1.1.1.193). Catalysed by diaminohydroxyphosphoribosylaminopyrimidine deaminase / 5-amino-6-(5-phosphoribosylamino)uracil reductase: ribD.
* D-Ribulose 5-phosphate => L-3,4-Dihydroxybutan-2-one 4-phosphate. D-Ribulose 5-phosphate <=> L-3,4-Dihydroxybutan-2-one 4-phosphate + Formate (R07281, EC 4.1.99.12). Catalysed by 3,4-dihydroxy 2-butanone 4-phosphate synthase: ribB (V6V88_00250); 3,4-dihydroxy 2-butanone 4-phosphate synthase / GTP cyclohydrolase II: ribBA.
* 5-Amino-6-(1-D-ribitylamino)uracil + L-3,4-Dihydroxybutan-2-one 4-phosphate => 6,7-Dimethyl-8-(D-ribityl)lumazine. 5-Amino-6-(1-D-ribitylamino)uracil + L-3,4-Dihydroxybutan-2-one 4-phosphate <=> 6,7-Dimethyl-8-(D-ribityl)lumazine + 2 H2O + Orthophosphate (R04457, EC 2.5.1.78). Catalysed by 6,7-dimethyl-8-ribityllumazine synthase: ribH (V6V88_23335).
* Demethylmenaquinol => Menaquinol. Demethylmenaquinol + S-Adenosyl-L-methionine <=> Menaquinol + S-Adenosyl-L-homocysteine (R09736, EC 2.1.1.163). Catalysed by demethylmenaquinone methyltransferase / 2-methoxy-6-polyprenyl-1,4-benzoquinol methylase: ubiE.
* Coproporphyrin III => Fe-coproporphyrin III. Fe-coproporphyrin III + 2 H+ <=> Coproporphyrin III + Fe2+ (R11329, EC 4.99.1.9). Catalysed by protoporphyrin/coproporphyrin ferrochelatase: hemH.
* 7,8-Dihydroneopterin => 6-(Hydroxymethyl)-7,8-dihydropterin. 7,8-Dihydroneopterin <=> Glycolaldehyde + 6-(Hydroxymethyl)-7,8-dihydropterin (R03504, EC 4.1.2.25). Catalysed by 7,8-dihydroneopterin aldolase/epimerase/oxygenase: folB (V6V88_01760).
* 6-(Hydroxymethyl)-7,8-dihydropterin => Dihydropteroate. 6-(Hydroxymethyl)-7,8-dihydropterin + 4-Aminobenzoate <=> Dihydropteroate + H2O (R03066, EC 2.5.1.15). Catalysed by dihydropteroate synthase: folP (V6V88_20475).
* 6-Hydroxymethyl-7,8-dihydropterin diphosphate => Dihydropteroate. 6-Hydroxymethyl-7,8-dihydropterin diphosphate + 4-Aminobenzoate <=> Diphosphate + Dihydropteroate (R03067, EC 2.5.1.15). Catalysed by dihydropteroate synthase: folP.
* Dihydropteroate => Dihydrofolate. ATP + Dihydropteroate + L-Glutamate <=> ADP + Orthophosphate + Dihydrofolate (R02237, EC 6.3.2.12, 6.3.2.17). Catalysed by dihydrofolate synthase / folylpolyglutamate synthase: folC (V6V88_11430).
* D-Glucose 1-phosphate => UDP-glucose. UTP + D-Glucose 1-phosphate <=> Diphosphate + UDP-glucose (R00289, EC 2.7.7.9). Catalysed by UTP--glucose-1-phosphate uridylyltransferase: galU (V6V88_04825), galU (V6V88_19025).
* L-Gulonate => L-Gulono-1,4-lactone. L-Gulono-1,4-lactone + H2O <=> L-Gulonate (R02933, EC 3.1.1.17). Catalysed by gluconolactonase: V6V88_13780.
* L-Glutamine => Carbamoyl phosphate. 2 ATP + L-Glutamine + HCO3- + H2O <=> 2 ADP + Orthophosphate + L-Glutamate + Carbamoyl phosphate (R00575, EC 6.3.5.5). Catalysed by carbamoyl-phosphate synthase large subunit: carB (V6V88_20540); carbamoyl-phosphate synthase small subunit: carA (V6V88_20545).
* N-Carbamoyl-L-aspartate => (S)-Dihydroorotate. (S)-Dihydroorotate + H2O <=> N-Carbamoyl-L-aspartate (R01993, EC 3.5.2.3). Catalysed by dihydroorotase: V6V88_02585.
* Orotate + 5-Phospho-alpha-D-ribose 1-diphosphate => Orotidine 5'-phosphate. Orotidine 5'-phosphate + Diphosphate <=> Orotate + 5-Phospho-alpha-D-ribose 1-diphosphate (R01870, EC 2.4.2.10). Catalysed by orotate phosphoribosyltransferase: pyrE (V6V88_26125).
* Orotidine 5'-phosphate => UMP. Orotidine 5'-phosphate <=> UMP + CO2 (R00965, EC 4.1.1.23). Catalysed by orotidine-5'-phosphate decarboxylase: pyrF (V6V88_23310).
* Dethiobiotin => Biotin. Dethiobiotin + Sulfur donor + 2 S-Adenosyl-L-methionine + 2 e- + 2 H+ <=> Biotin + 2 L-Methionine + 2 5'-Deoxyadenosine (R01078, EC 2.8.1.6). Catalysed by biotin synthase: bioB (V6V88_21220).
* 3-Aminopropanal => beta-Alanine. 3-Aminopropanal + NAD+ + H2O <=> beta-Alanine + NADH + H+ (R00904, EC 1.2.1.3). Catalysed by aldehyde dehydrogenase (NAD+): V6V88_24065.
* 4-Amino-4-deoxychorismate => 4-Aminobenzoate. 4-Amino-4-deoxychorismate <=> 4-Aminobenzoate + Pyruvate (R05553, EC 4.1.3.38). Catalysed by 4-amino-4-deoxychorismate lyase: V6V88_04525.
* Heme => Heme O. Heme + H2O + trans,trans-Farnesyl diphosphate <=> Heme O + Diphosphate (R07411, EC 2.5.1.141). Catalysed by heme o synthase: cyoE (V6V88_01035).
* GTP => 7,8-Dihydroneopterin 3'-triphosphate. GTP + H2O <=> 7,8-Dihydroneopterin 3'-triphosphate + Formate (R00424, EC 3.5.4.16). Catalysed by GTP cyclohydrolase IA: folE (V6V88_11885); GTP cyclohydrolase IB: folE2 (V6V88_07575).
* 7,8-Dihydroneopterin 3'-triphosphate => 6-Pyruvoyltetrahydropterin. 7,8-Dihydroneopterin 3'-triphosphate <=> 6-Pyruvoyltetrahydropterin + Triphosphate (R04286, EC 4.2.3.12). Catalysed by 6-pyruvoyltetrahydropterin/6-carboxytetrahydropterin synthase: queD (V6V88_12400).
* 4-Methyl-5-(2-phosphooxyethyl)thiazole + 4-Amino-5-hydroxymethyl-2-methylpyrimidine diphosphate => Thiamin monophosphate. 4-Amino-5-hydroxymethyl-2-methylpyrimidine diphosphate + 4-Methyl-5-(2-phosphooxyethyl)thiazole <=> Diphosphate + Thiamin monophosphate (R03223, EC 2.5.1.3). Catalysed by thiamine-phosphate pyrophosphorylase: thiE.
* Tetrahydrofolate <=> THF-L-glutamate. ATP + Tetrahydrofolate + L-Glutamate <=> ADP + Orthophosphate + THF-L-glutamate (R00942, EC 6.3.2.17). Catalysed by dihydrofolate synthase / folylpolyglutamate synthase: folC.
* 5-(2-Hydroxyethyl)-4-methylthiazole => 4-Methyl-5-(2-phosphooxyethyl)thiazole. ATP + 5-(2-Hydroxyethyl)-4-methylthiazole <=> ADP + 4-Methyl-5-(2-phosphooxyethyl)thiazole (R04448, EC 2.7.1.50). Catalysed by hydroxyethylthiazole kinase: thiM (V6V88_15890).
* Pyridoxal <=> Pyridoxal phosphate. ATP + Pyridoxal <=> ADP + Pyridoxal phosphate (R00174, EC 2.7.1.35). Catalysed by pyridoxine kinase: pdxK (V6V88_19525).
* L-Methionine => S-Adenosyl-L-methionine. Orthophosphate + Diphosphate + S-Adenosyl-L-methionine <=> ATP + L-Methionine + H2O (R00177, EC 2.5.1.6). Catalysed by S-adenosylmethionine synthetase: metK (V6V88_26490).
* Nicotinate => Nicotinate D-ribonucleotide. Nicotinate D-ribonucleotide + Diphosphate + ADP + Orthophosphate <=> Nicotinate + 5-Phospho-alpha-D-ribose 1-diphosphate + ATP + H2O + H+ (R01724, EC 6.3.4.21). Catalysed by nicotinate phosphoribosyltransferase: pncB (V6V88_06165).
* Pyridoxine <=> Pyridoxine phosphate. ATP + Pyridoxine <=> ADP + Pyridoxine phosphate (R01909, EC 2.7.1.35). Catalysed by pyridoxine kinase: pdxK.
* Octanoic acid => [Lipoyl-carrier protein E2]-N6-octanoyl-L-lysine. ATP + Octanoic acid + Lipoyl-carrier protein E2 <=> [Lipoyl-carrier protein E2]-N6-octanoyl-L-lysine + AMP + Diphosphate (R12429, EC 6.3.1.20). Catalysed by lipoate---protein ligase: V6V88_11720.
* THF-polyglutamate <=> THF-polyglutamate. ATP + THF-polyglutamate(n) + L-Glutamate <=> ADP + Orthophosphate + THF-polyglutamate(n+1) (R04241, EC 6.3.2.17). Catalysed by dihydrofolate synthase / folylpolyglutamate synthase: folC.

Modules complete in this genome
* Adenine ribonucleotide biosynthesis, IMP => ADP,ATP (M00049)
* Ubiquinone biosynthesis, prokaryotes, chorismate (+ polyprenyl-PP) => ubiquinol (M00117)
* Glutathione biosynthesis, glutamate => glutathione (M00118)
* Coenzyme A biosynthesis, pantothenate => CoA (M00120)
* Heme biosynthesis, plants and bacteria, glutamate => heme (M00121)
* Lipoic acid biosynthesis, plants and bacteria, octanoyl-ACP => dihydrolipoyl-E2/H (M00881)
